A KEGG organism pathway
Organism: Vibrio cholerae O1 IEC224 (Prokaryotes > Bacteria > other Gammaproteobacteria > Vibrio)
Genes are placed on KEGG's reference pathway by orthology. The organism may not use every step.

[Reaction sequence 1]
(1) Pyruvate + Thiamin diphosphate => 2-(alpha-Hydroxyethyl)thiamine diphosphate. Pyruvate + Thiamin diphosphate <=> 2-(alpha-Hydroxyethyl)thiamine diphosphate + CO2 (R00014, EC 1.2.4.1). Catalysed by pyruvate dehydrogenase E1 component: aceE (O3Y_11560).
(2) 2-(alpha-Hydroxyethyl)thiamine diphosphate + Enzyme N6-(lipoyl)lysine <=> [Dihydrolipoyllysine-residue acetyltransferase] S-acetyldihydrolipoyllysine + Thiamin diphosphate (R03270, EC 1.2.4.1). Catalysed by pyruvate dehydrogenase E1 component: aceE.
(3) [Dihydrolipoyllysine-residue acetyltransferase] S-acetyldihydrolipoyllysine => Acetyl-CoA + Enzyme N6-(dihydrolipoyl)lysine. Acetyl-CoA + Enzyme N6-(dihydrolipoyl)lysine <=> CoA + [Dihydrolipoyllysine-residue acetyltransferase] S-acetyldihydrolipoyllysine (R02569, EC 2.3.1.12). Catalysed by pyruvate dehydrogenase E2 component (dihydrolipoyllysine-residue acetyltransferase): aceF (O3Y_11555).
- Alternative to steps 1-3: Pyruvate => Acetyl-CoA. Pyruvate + CoA + NAD+ <=> Acetyl-CoA + CO2 + NADH + H+ (R00209, EC 1.2.1.104). Catalysed by pyruvate dehydrogenase E1 component: aceE; dihydrolipoyl dehydrogenase: O3Y_11550, O3Y_12635; pyruvate dehydrogenase E2 component (dihydrolipoyllysine-residue acetyltransferase): aceF. Alternatively: 2 Reduced ferredoxin + Acetyl-CoA + CO2 + 2 H+ <=> 2 Oxidized ferredoxin + Pyruvate + CoA (R01196, EC 1.2.7.1). Catalysed by pyruvate-ferredoxin/flavodoxin oxidoreductase: O3Y_16023. Alternatively: Pyruvate + CoA + Oxidized flavodoxin <=> Acetyl-CoA + CO2 + Reduced flavodoxin (R10866, EC 1.2.8.1). Catalysed by pyruvate-ferredoxin/flavodoxin oxidoreductase: O3Y_16023.
(4) Enzyme N6-(dihydrolipoyl)lysine <=> Enzyme N6-(lipoyl)lysine. Enzyme N6-(dihydrolipoyl)lysine + NAD+ <=> Enzyme N6-(lipoyl)lysine + NADH + H+ (R07618, EC 1.8.1.4). Catalysed by dihydrolipoyl dehydrogenase: O3Y_11550, O3Y_12635.

[Reaction sequence 2]
(1) Octanoyl-[acp] => [Lipoyl-carrier protein E2]-N6-octanoyl-L-lysine. Octanoyl-[acp] + Lipoyl-carrier protein E2 <=> [Lipoyl-carrier protein E2]-N6-octanoyl-L-lysine + Acyl-carrier protein (R12427, EC 2.3.1.181). Catalysed by lipoyl(octanoyl) transferase: O3Y_04390.
(2) [Lipoyl-carrier protein E2]-N6-octanoyl-L-lysine => Enzyme N6-(dihydrolipoyl)lysine. [Lipoyl-carrier protein E2]-N6-octanoyl-L-lysine + [Fe-S] cluster scaffold protein carrying a [4Fe-4S]2+ cluster + 2 S-Adenosyl-L-methionine + 2 Reduced [2Fe-2S] ferredoxin + 8 H+ <=> Enzyme N6-(dihydrolipoyl)lysine + [Fe-S] cluster scaffold protein + 2 Hydrogen sulfide + 4 Fe2+ + 2 L-Methionine + 2 5'-Deoxyadenosine + 2 Oxidized [2Fe-2S] ferredoxin (R12423, EC 2.8.1.8). Catalysed by lipoyl synthase: O3Y_04385.
(3) From the substrate of step 1: Octanoyl-[acp] => [Glycine cleavage system H]-N6-octanoyl-L-lysine. Octanoyl-[acp] + Glycine cleavage system H <=> [Glycine cleavage system H]-N6-octanoyl-L-lysine + Acyl-carrier protein (R12428, EC 2.3.1.181). Catalysed by lipoyl(octanoyl) transferase: O3Y_04390.
(4) [Glycine cleavage system H]-N6-octanoyl-L-lysine => Dihydrolipoylprotein. [Glycine cleavage system H]-N6-octanoyl-L-lysine + [Fe-S] cluster scaffold protein carrying a [4Fe-4S]2+ cluster + 2 S-Adenosyl-L-methionine + 2 Reduced [2Fe-2S] ferredoxin + 8 H+ <=> Dihydrolipoylprotein + [Fe-S] cluster scaffold protein + 2 Hydrogen sulfide + 4 Fe2+ + 2 L-Methionine + 2 5'-Deoxyadenosine + 2 Oxidized [2Fe-2S] ferredoxin (R12424, EC 2.8.1.8). Catalysed by lipoyl synthase: O3Y_04385.

[Reaction sequence 3]
(1) Glycine + Lipoylprotein <=> [Protein]-S8-aminomethyldihydrolipoyllysine + CO2 (R03425, EC 1.4.4.2). Catalysed by glycine cleavage system P protein (glycine dehydrogenase): O3Y_14748.
(2) [Protein]-S8-aminomethyldihydrolipoyllysine + Tetrahydrofolate <=> Dihydrolipoylprotein + 5,10-Methylenetetrahydrofolate + Ammonia (R04125, EC 2.1.2.10). Catalysed by glycine cleavage system T protein (aminomethyltransferase): O3Y_14768.
(3) Dihydrolipoylprotein <=> Lipoylprotein. Dihydrolipoylprotein + NAD+ <=> Lipoylprotein + NADH + H+ (R03815, EC 1.8.1.4). Catalysed by dihydrolipoyl dehydrogenase: O3Y_11550, O3Y_12635.
(4) From the substrate of step 2: Glycine + Tetrahydrofolate => Ammonia + 5,10-Methylenetetrahydrofolate. Glycine + Tetrahydrofolate + NAD+ <=> 5,10-Methylenetetrahydrofolate + Ammonia + CO2 + NADH + H+ (R01221, EC 1.4.1.27). Catalysed by glycine cleavage system P protein (glycine dehydrogenase): O3Y_14748; dihydrolipoyl dehydrogenase: O3Y_11550, O3Y_12635; glycine cleavage system T protein (aminomethyltransferase): O3Y_14768; glycine cleavage system H protein: O3Y_14753.

[Further reactions]
- 2-Oxoglutarate + Thiamin diphosphate => 3-Carboxy-1-hydroxypropyl-ThPP. 2-Oxoglutarate + Thiamin diphosphate <=> 3-Carboxy-1-hydroxypropyl-ThPP + CO2 (R00621, EC 1.2.4.2). Catalysed by 2-oxoglutarate dehydrogenase E1 component: sucA (O3Y_10080).
- 3-Carboxy-1-hydroxypropyl-ThPP + Enzyme N6-(lipoyl)lysine <=> [Dihydrolipoyllysine-residue succinyltransferase] S-succinyldihydrolipoyllysine + Thiamin diphosphate (R03316, EC 1.2.4.2). Catalysed by 2-oxoglutarate dehydrogenase E1 component: sucA.
- [Dihydrolipoyllysine-residue succinyltransferase] S-glutaryldihydrolipoyllysine => Enzyme N6-(dihydrolipoyl)lysine + Glutaryl-CoA. Glutaryl-CoA + Enzyme N6-(dihydrolipoyl)lysine <=> CoA + [Dihydrolipoyllysine-residue succinyltransferase] S-glutaryldihydrolipoyllysine (R02571, EC 2.3.1.61). Catalysed by 2-oxoglutarate dehydrogenase E2 component (dihydrolipoamide succinyltransferase): O3Y_10075.
- [Dihydrolipoyllysine-residue succinyltransferase] S-succinyldihydrolipoyllysine => Succinyl-CoA + Enzyme N6-(dihydrolipoyl)lysine. Succinyl-CoA + Enzyme N6-(dihydrolipoyl)lysine <=> CoA + [Dihydrolipoyllysine-residue succinyltransferase] S-succinyldihydrolipoyllysine (R02570, EC 2.3.1.61). Catalysed by 2-oxoglutarate dehydrogenase E2 component (dihydrolipoamide succinyltransferase): O3Y_10075.
- (R)-Lipoate => Lipoyl-AMP. ATP + (R)-Lipoate <=> Diphosphate + Lipoyl-AMP (R07770, EC 6.3.1.20). Catalysed by lipoate---protein ligase: lplA (O3Y_06435).
- Octanoic acid => [Lipoyl-carrier protein E2]-N6-octanoyl-L-lysine. ATP + Octanoic acid + Lipoyl-carrier protein E2 <=> [Lipoyl-carrier protein E2]-N6-octanoyl-L-lysine + AMP + Diphosphate (R12429, EC 6.3.1.20). Catalysed by lipoate---protein ligase: lplA.
- (R)-Lipoate => Lipoylprotein. ATP + (R)-Lipoate + Glycine cleavage system H <=> Lipoylprotein + AMP + Diphosphate (R12433, EC 6.3.1.20). Catalysed by lipoate---protein ligase: lplA.
- Dihydrolipoate => Dihydrolipoyl-AMP. ATP + Dihydrolipoate <=> Dihydrolipoyl-AMP + Diphosphate (R12434). Catalysed by lipoate---protein ligase: lplA.
- (R)-Lipoate => Enzyme N6-(lipoyl)lysine. ATP + (R)-Lipoate + Lipoyl-carrier protein E2 <=> Enzyme N6-(lipoyl)lysine + AMP + Diphosphate (R12449, EC 6.3.1.20). Catalysed by lipoate---protein ligase: lplA.

Name of this pathway: Lipoic acid metabolism - Vibrio cholerae O1 IEC224
KEGG pathway vci00785
Class: Metabolism > Metabolism of cofactors and vitamins

[Modules complete in this genome]
- Glycine cleavage system (M00621)
- Pyruvate oxidation, pyruvate => acetyl-CoA (M00307)
- Lipoic acid biosynthesis, plants and bacteria, octanoyl-ACP => dihydrolipoyl-E2/H (M00881)
